Citrate cycle (TCA cycle) in Saccharomyces cerevisiae S288C
Subsystem of Model Exported from COBRA Toolbox (hongzhonglu/yeast_GEM_multi_omics_analysis), a genome-scale metabolic model of Saccharomyces cerevisiae S288C. It holds 17 reactions and 23 genes.

reaction | equation | compartment | EC | gene rule | PMID
r_0303: citrate to cis-aconitate(3-), cytoplasmic | citrate ⇌ cis-aconitate + H2O | cytoplasm | - | ACO1 [YLR304C] | -
r_2305: cis-aconitate(3-) to isocitrate | cis-aconitate + H2O ⇌ isocitrate | cytoplasm | - | ACO1 [YLR304C] | -
r_0452: fumarase, cytoplasmic | fumarate + H2O ⇌ (S)-malate | cytoplasm | - | FUM1 [YPL262W] | -
r_0714: malate dehydrogenase, cytoplasmic | (S)-malate + NAD ⇌ H+ + NADH + oxaloacetate | cytoplasm | - | MDH2 [YOL126C] | -
r_0715: malate dehydrogenase, peroxisomal | (S)-malate + NAD ⇌ H+ + NADH + oxaloacetate | cytoplasm | - | MDH3 [YDL078C] | -
r_0301: citrate synthase, peroxisomal | acetyl-CoA + H2O + oxaloacetate → citrate + CoA + H+ | cytoplasm | - | CIT2 [YCR005C] | -
r_0280: cis-aconitate(3-) to isocitrate | cis-aconitate + H2O ⇌ isocitrate | cytoplasm | - | ACO1 [YLR304C] | -
r_0658: isocitrate dehydrogenase (NAD+) | isocitrate + NAD → 2-oxoglutarate + CO2 + NADH | cytoplasm | - | IDH1 [YNL037C] and IDH2 [YOR136W] | -
r_0832: oxoglutarate dehydrogenase (lipoamide) | 2-oxoglutarate + H+ + lipoamide → CO2 + S(8)-succinyldihydrolipoamide | cytoplasm | - | (KGD2 [YDR148C] and LPD1 [YFL018C] and KGD1 [YIL125W] and KGD4 [YFR049W]) or (KGD2 [YDR148C] and LPD1 [YFL018C] and KGD1 [YIL125W]) | -
r_0831: oxoglutarate dehydrogenase (dihydrolipoamide S-succinyltransferase) | CoA + S(8)-succinyldihydrolipoamide → dihydrolipoamide + succinyl-CoA | cytoplasm | - | (KGD2 [YDR148C] and LPD1 [YFL018C] and KGD1 [YIL125W] and KGD4 [YFR049W]) or (KGD2 [YDR148C] and LPD1 [YFL018C] and KGD1 [YIL125W]) | -
r_1022: succinate-CoA ligase (ADP-forming) | ADP + phosphate + succinyl-CoA → ATP + CoA + succinate | cytoplasm | - | LSC2 [YGR244C] and LSC1 [YOR142W] | -
r_1021: succinate dehydrogenase (ubiquinone-6) | succinate + ubiquinone-6 ⇌ fumarate + ubiquinol-6 | cytoplasm | - | (SDH4 [YDR178W] and SDH9 [YJL045W] and SDH3 [YKL141W] and SDH2 [YLL041C]) or (SDH4 [YDR178W] and SDH3 [YKL141W] and SDH1 [YKL148C] and SDH2 [YLL041C]) or (SHH4 [YLR164W] and SDH9 [YJL045W] and SDH3 [YKL141W] and SDH2 [YLL041C]) | -
r_0451: fumarase | fumarate + H2O ⇌ (S)-malate | cytoplasm | - | FUM1 [YPL262W] | -
r_0713: malate dehydrogenase | (S)-malate + NAD ⇌ H+ + NADH + oxaloacetate | cytoplasm | - | MDH1 [YKL085W] | -
r_0300: citrate synthase | acetyl-CoA + H2O + oxaloacetate → citrate + CoA + H+ | cytoplasm | - | CIT1 [YNR001C] or CIT3 [YPR001W] | -
r_0302: citrate to cis-aconitate(3-) | citrate ⇌ cis-aconitate + H2O | cytoplasm | - | ACO1 [YLR304C] | -
r_2131: isocitrate dehydrogenase | isocitrate + NADP(+) → 2-oxoglutarate + CO2 + NADPH | cytoplasm | - | IDP1 [YDL066W] | -